Inositol phosphate metabolism in Homo sapiens
Subsystem of recon3d_qflux (kemplab/FBA-pipeline), a genome-scale metabolic model of Homo sapiens. It holds 90 reactions and 105 genes.

- Adenosine Triphosphate + Myo-Inositol 1,3,4,6-Tetrakisphosphate -> Proton + Adenosine Diphosphate + Myo-Inositol 1,3,4,5,6-Pentakisphosphate in the nucleus. Inositol-1, 3, 4, 6-Tetrakisphosphate 5-Kinase, Nucleus (EC 2.7.1.140), encoded by IPMK.
- D-Glucose 6-Phosphate -> 1D-Myo-Inositol 1-Phosphate in the cytosol. Myo-Inositol-1-Phosphate Synthase (EC 5.5.1.4), encoded by ISYNA1.
- Water + 1D-Myo-Inositol 1-Phosphate -> Orthophosphate + Myo-Inositol in the cytosol. Myo-Inositol 1-Phosphatase (EC 3.1.3.25), encoded by (IMPA1) or (IMPA2) or (MTMR1) or (MTMR2).
- Oxygen + Myo-Inositol -> Water + Proton + D-Glucuronate in the cytosol. Inositol Oxygenase (EC 1.13.99.1), encoded by MIOX.
- Adenosine Triphosphate + 1D-Myo-Inositol 3,4,5,6-Tetrakisphosphate -> Proton + Adenosine Diphosphate + Myo-Inositol 1,3,4,5,6-Pentakisphosphate in the cytosol. Inositol-3, 4, 5, 6-Tetrakisphosphate 1-Kinase (EC 2.7.1.134), no gene assigned.
- Adenosine Triphosphate + Myo-Inositol 1,3,4,5,6-Pentakisphosphate -> Proton + Adenosine Diphosphate + Myo-Inositol Hexakisphosphate in the cytosol. Inositol-1, 3, 4, 5, 6-Pentakisphosphate 2-Kinase, no gene assigned. EC 2.7.1.- NCD
- Adenosine Triphosphate + Myo-Inositol Hexakisphosphate -> Adenosine Diphosphate + 5-Diphosphoinositol Pentakisphosphate in the cytosol. ATP:1D-Myo-Inositol-Hexakisphosphate 5-Phosphotransferase (EC 2.7.4.21), encoded by (IP6K3) or (PPIP5K2) or (IP6K2) or (PPIP5K1) or (IP6K1).
- Water + 5-Diphosphoinositol Pentakisphosphate -> Proton + Orthophosphate + Myo-Inositol Hexakisphosphate in the cytosol. 5-Diphosphoinositol-1, 2, 3, 4, 6-Pentakisphosphate Diphosphohydrolase (EC 3.6.1.52), encoded by (IP6K3) or (IP6K1).
- Adenosine Triphosphate + 5-Diphosphoinositol Pentakisphosphate -> Proton + Adenosine Diphosphate + Diphosphate + Diphosphoinositol Tetrakisphosphate in the cytosol. ATP:1D-Myo-Inositol-5-Diphosphate-Pentakisphosphate Phosphotransferase (EC 2.7.4.24), encoded by (PPIP5K2) or (PPIP5K1).
- Water + Diphosphoinositol Tetrakisphosphate -> Proton + Orthophosphate + Myo-Inositol 1,3,4,5,6-Pentakisphosphate in the cytosol. Diphosphoinositol-1, 3, 4, 6-Tetrakisphosphate Diphosphohydrolase (EC 3.1.4.3), encoded by (IP6K3) or (IP6K1).
- Adenosine Triphosphate + 1-Phosphatidyl-1D-Myo-Inositol 4-Phosphate -> Adenosine Diphosphate + Proton + 1-Phosphatidyl-1D-Myo-Inositol 3,4-Bisphosphate in the endoplasmic reticulum. Phosphatidylinositol 4-Phosphate 3-Kinase, Endoplasmic Reticulum (EC 2.7.1.68), encoded by PIK3C2B. NCD Notice that contrary to some standards in texts, KEGG, etc, the Rtotal group accounts for the whole fatty acyl CoA (so the CHO only accounts for the core backbone), manner in which Rtotal was produced accounts for O and H balances. Formation of the Rtotal group (rxn flux)accounted for mass balance for CoA NJ changed EC from 2.7.1.149 (pail5p) to 2.7.1.68 (pail4p) - NCD
- Adenosine Triphosphate + 1-Phosphatidyl-1D-Myo-Inositol 5-Phosphate -> Adenosine Diphosphate + Proton + 1-Phosphatidyl-1D-Myo-Inositol 3,5-Bisphosphate in the endoplasmic reticulum. Phosphatidylinositol-5-Phosphate 3-Kinase, Endoplasmic Reticulum (EC 2.7.1.153), encoded by PIK3C2B.
- Adenosine Triphosphate + 1-Phosphatidyl-1D-Myo-Inositol -> Adenosine Diphosphate + Proton + 1-Phosphatidyl-1D-Myo-Inositol 3-Phosphate in the endoplasmic reticulum. Phosphatidylinositol 3-Kinase, Endoplasmic Reticulum (EC 2.7.1.137), encoded by PIK3C2B.
- Water + 5-Diphosphoinositol Pentakisphosphate -> Proton + Myo-Inositol Hexakisphosphate + Orthophosphate in the nucleus. 5-Diphosphoinositol-1, 2, 3, 4, 6-Pentakisphosphate Diphosphohydrolase, Nuclear (EC 3.6.1.52), encoded by (IP6K3) or (IP6K2) or (IP6K1).
- Water + Diphosphoinositol Tetrakisphosphate -> Proton + Myo-Inositol 1,3,4,5,6-Pentakisphosphate + Orthophosphate in the nucleus. Diphosphoinositol-1, 3, 4, 6-Tetrakisphosphate Diphosphohydrolase, Nucleus, encoded by (IP6K3) or (IP6K2) or (IP6K1).
- D-Glucose 6-Phosphate -> 1D-Myo-Inositol 3-Phosphate in the cytosol. 1D-Myo-Inositol-3-Phosphate Lyase (Isomerizing) (EC 5.5.1.4), encoded by ISYNA1.
- Water + 1D-Myo-Inositol 3-Phosphate -> Orthophosphate + Myo-Inositol in the cytosol. Myo-Inositol 3-Phosphatase (EC 3.1.3.25), encoded by (IMPA1) or (IMPA2).
- 1-Phosphatidyl-1D-Myo-Inositol + Uridine-5'-Diphosphate-N-Acetyl-Alpha-D-Glucosamine -> Proton + Uridine Diphosphate + 6-(N-Acetyl-Alpha-D-Glucosaminyl)-1-Phosphatidyl-1D-Myo-Inositol in the endoplasmic reticulum. Phosphatidylinositol N-Acetylglucosaminyltransferase (EC 2.4.1.198), encoded by (PYURF) or (PIGP) or (PIGA) or (PIGC) or (PIGH) or (PIGY) or (PIGQ).
- Water + 6-(N-Acetyl-Alpha-D-Glucosaminyl)-1-Phosphatidyl-1D-Myo-Inositol -> Acetate + D-Glucosaminylphosphatidylinositol in the endoplasmic reticulum. N-Acetylglucosaminylphosphatidylinositol Deacetylase (EC 3.5.1.89), encoded by PIGL.
- Palmitoyl Coenzyme A (N-C16:0 Coenzyme A) + D-Glucosaminylphosphatidylinositol -> Coenzyme A + Glucosaminyl-Acylphosphatidylinositol in the endoplasmic reticulum. HMR_7187 (EC 2.3.-.-), encoded by PIGW.
- Water + D-Glucosaminylphosphatidylinositol -> 2 Proton + Phosphatidate + 6-(Alpha-D-Glucosaminyl)-1D-Myo-Inositol in the endoplasmic reticulum. Glycosylphosphatidylinositol Phospholipase D (EC 3.1.4.50), encoded by GPLD1.
- Dolichyl Phosphate + O-D-Mannosylprotein <-> Dolichyl Phosphate D-Mannose, Human Liver Homolog + Protein-Linked Serine Residue (Glycosaminoglycan Attachment Site) in the cytosol. Dolichyl-Phosphate-D-Mannose:Protein O-D-Mannosyltransferase (EC 2.4.1.109), encoded by (POMT1) or (POMT2).
- Phosphatidylethanolamine + Phosphoethanolaminyl-Trimannosyl-Glucosaminyl-Acylphosphatidylinositol (H6) -> (Phosphoethanolaminyl-Mannosyl),(Phosphoethanolaminyl)-Dimannosyl-Glucosaminyl-Acylphosphatidylinositol (H7) + 1,2-Diacylglycerol-Ld-Pe-Pool in the endoplasmic reticulum. HMR 8395 (EC 2.7.1.137), encoded by (PIGF) or (PIGG).
- Phosphatidylethanolamine + (Phosphoethanolaminyl-Mannosyl),(Phosphoethanolaminyl)-Dimannosyl-Glucosaminyl-Acylphosphatidylinositol (H7) -> Gpi Heparan Sulfate + 1,2-Diacylglycerol-Ld-Pe-Pool in the endoplasmic reticulum. HMR 8399 (EC 2.7.-.-), encoded by PIGN.
- Phosphatidylethanolamine + Phosphoethanolaminyl-Trimannosyl-Glucosaminyl-Acylphosphatidylinositol (H6) -> (Phosphoethanolaminyl-Dimannosyl),(Phosphoethanolaminyl)-Mannosyl-Glucosaminyl-Acylphosphatidylinositol (H7) + 1,2-Diacylglycerol-Ld-Pe-Pool in the endoplasmic reticulum. HMR 8397 (EC 2.7.-.-), encoded by PIGN.
- Adenosine Triphosphate + 1D-Myo-Inositol 1,3,4,5-Tetrakisphosphate -> Proton + Adenosine Diphosphate + Myo-Inositol 1,3,4,5,6-Pentakisphosphate in the nucleus. Inositol-1, 3, 4, 5-Triphosphate 6-Kinase, Nucleus, encoded by IPMK.
- Water + 1D-Myo-Inositol 1,3,4,5-Tetrakisphosphate -> Orthophosphate + 1D-Myo-Inositol 1,3,4-Trisphosphate in the cytosol. Inositol-1, 3, 4, 5-Trisphosphate 5-Phosphatase (EC 3.1.3.56), encoded by (INPP5J) or (INPP5A) or (INPP5B) or (INPP5D) or (INPPL1) or (INPP5E) or (SYNJ1).
- Water + 1D-Myo-Inositol 1,3,4-Trisphosphate -> Orthophosphate + 1D-Myo-Inositol 1,3-Bisphosphate in the cytosol. Inositol-1, 3, 4-Trisphosphate 4-Phosphatase (EC 3.1.3.66), no gene assigned.
- Water + 1D-Myo-Inositol 1,3-Bisphosphate -> Orthophosphate + 1D-Myo-Inositol 1-Phosphate in the cytosol. Inositol-1, 3-Bisphosphate 3-Phosphatase (EC 3.1.3.64), no gene assigned.
- Adenosine Triphosphate + 1D-Myo-Inositol 1,3,4-Trisphosphate -> Proton + Adenosine Diphosphate + Myo-Inositol 1,3,4,6-Tetrakisphosphate in the cytosol. Inositol-1, 3, 4-Trisphosphate 6-Kinase (EC 2.7.1.134), no gene assigned.
- Adenosine Triphosphate + Myo-Inositol 1,3,4,6-Tetrakisphosphate -> Proton + Adenosine Diphosphate + Myo-Inositol 1,3,4,5,6-Pentakisphosphate in the cytosol. ATP:1D-Myo-Inositol-1, 3, 4, 6-Tetrakisphosphate 5-Phosphotransferase (EC 2.7.1.140), encoded by IPMK.
- Water + 1D-Myo-Inositol 1,3,4-Trisphosphate -> Orthophosphate + 1D-Myo-Inositol 3,4-Bisphosphate in the cytosol. Inositol-1, 3, 4-Trisphosphate 1-Phosphatase (EC 3.1.3.61), encoded by INPP1.
- Water + 1D-Myo-Inositol 3,4-Bisphosphate -> Orthophosphate + 1D-Myo-Inositol 3-Phosphate in the cytosol. Inositol-3, 4-Bisphosphate 4-Phosphatase (EC 3.1.3.66), encoded by (INPP4A) or (INPP4B).
- Adenosine Triphosphate + 1D-Myo-Inositol 1,3,4-Trisphosphate -> Proton + Adenosine Diphosphate + 1D-Myo-Inositol 1,3,4,5-Tetrakisphosphate in the cytosol. ATP:1D-Myo-Inositol-1, 3, 4-Trisphosphate 5-Phosphotransferase (EC 2.7.1.159), encoded by ITPK1.
- Water + 1D-Myo-Inositol 1,3,4,5-Tetrakisphosphate -> Orthophosphate + 1D-Myo-Inositol 1,4,5-Trisphosphate in the cytosol. D-Myo-Inositol 1, 3, 4, 5-Tetrakisphosphate 3-Phosphohydrolase (EC 3.1.3.62), encoded by MINPP1.
- Adenosine Triphosphate + 1D-Myo-Inositol 1,4,5-Trisphosphate -> Proton + Adenosine Diphosphate + 1D-Myo-Inositol 1,3,4,5-Tetrakisphosphate in the cytosol. Inositol-1, 4, 5-Trisphosphate 3-Kinase (EC 2.7.1.127), encoded by (ITPKA) or (ITPKB) or (ITPKC).
- Water + 1D-Myo-Inositol 1,4,5-Trisphosphate -> Orthophosphate + (1R,2R,3R,4R,5R,6S)-2,3,5,6-Tetrahydroxy-4-(Phosphonatooxy)Cyclohexyl Phosphate in the cytosol. Inositol-1, 4, 5-Trisphosphate 5-Phosphatase (EC 3.1.3.56), encoded by (INPP5J) or (INPP5A) or (INPP5B) or (INPP5D) or (INPPL1) or (INPP5E) or (SYNJ1).
- Water + (1R,2R,3R,4R,5R,6S)-2,3,5,6-Tetrahydroxy-4-(Phosphonatooxy)Cyclohexyl Phosphate -> Orthophosphate + 1D-Myo-Inositol 1-Phosphate in the cytosol. Inositol-1, 4-Bisphosphate 4-Phosphatase, no gene assigned.
- Water + (1R,2R,3R,4R,5R,6S)-2,3,5,6-Tetrahydroxy-4-(Phosphonatooxy)Cyclohexyl Phosphate -> Orthophosphate + 1D-Myo-Inositol 4-Phosphate in the cytosol. Inositol-1, 4-Bisphosphate 1-Phosphatase (EC 3.1.3.61), encoded by INPP1.
- Water + 1D-Myo-Inositol 4-Phosphate -> Orthophosphate + Myo-Inositol in the cytosol. Myo-Inositol 4-Phosphatase (EC 3.1.3.25), encoded by (IMPA1) or (IMPA2).
- Adenosine Triphosphate + 1D-Myo-Inositol 1,4,5-Trisphosphate -> Proton + Adenosine Diphosphate + Inositol 1,4,5,6-Tetrakisphosphate in the cytosol. ATP:1D-Myo-Inositol-1, 4, 5-Trisphosphate 6-Phosphotransferase (EC 2.7.1.151), encoded by IPMK.
- Adenosine Triphosphate + Inositol 1,4,5,6-Tetrakisphosphate -> Proton + Adenosine Diphosphate + Myo-Inositol 1,3,4,5,6-Pentakisphosphate in the cytosol. ATP:1D-Myo-Inositol-1, 4, 5, 6-Tetrakisphosphate 3-Phosphotransferase (EC 2.7.1.151), encoded by IPMK.
- Adenosine Triphosphate + Inositol 1,4,5,6-Tetrakisphosphate -> Proton + Adenosine Diphosphate + Myo-Inositol 1,3,4,5,6-Pentakisphosphate in the nucleus. Inositol-1, 4, 5, 6- Tetrakisphosphate 3-Kinase, Nucleus (EC 2.7.1.151), encoded by IPMK.
- Adenosine Triphosphate + 1D-Myo-Inositol 1,4,5-Trisphosphate -> Proton + Adenosine Diphosphate + Inositol 1,4,5,6-Tetrakisphosphate in the nucleus. Inositol-1, 4, 5-Triphosphate 6-Kinase, Nucleus (EC 2.7.1.151), encoded by IPMK.
- Adenosine Triphosphate + 1D-Myo-Inositol 1,4,5-Trisphosphate -> Proton + Adenosine Diphosphate + 1D-Myo-Inositol 1,3,4,5-Tetrakisphosphate in the nucleus. Inositol-1, 4, 5-Trisphosphate 3-Kinase, Nucleus (EC 2.7.1.127), encoded by IPMK.
- Water + 1-Phosphatidyl-1D-Myo-Inositol 3,4,5-Trisphosphate -> Orthophosphate + Phosphatidylinositol 4,5-Bisphosphate in the cytosol. Phosphatidylinositol-3, 4, 5-Trisphosphate 3-Phosphatase (EC 3.1.3.67), encoded by PTEN.
- Adenosine Triphosphate + Phosphatidylinositol 4,5-Bisphosphate -> Proton + Adenosine Diphosphate + 1-Phosphatidyl-1D-Myo-Inositol 3,4,5-Trisphosphate in the cytosol. Phosphatidylinositol 4, 5-Bisphosphate 3-Kinase (EC 2.7.1.153), encoded by (HCST) and (PIK3CG) or (PIK3R5) and (PIK3CG) or (PIK3CA) and (PIK3R1) or (PIK3CA) and (PIK3R2) or (PIK3CB) and (PIK3R1) or (PIK3CB) and (PIK3R2) or (PIK3CD) and (PIK3R1) or (PIK3CD) and (PIK3R2) or (PIK3CA) and (PIK3R3) or (PIK3CB) and (PIK3R3) or (PIK3CD) and (PIK3R3).
- Water + 1-Phosphatidyl-1D-Myo-Inositol 3,4,5-Trisphosphate -> Orthophosphate + 1-Phosphatidyl-1D-Myo-Inositol 3,4-Bisphosphate in the cytosol. Phosphatidylinositol-3, 4, 5-Trisphosphate 5-Phosphatase (EC 1.5.1.12), encoded by (INPP5J) or (INPP5A) or (INPP5B) or (INPP5D) or (INPPL1) or (INPP5E) or (SYNJ1) or (SYNJ2).
- Adenosine Triphosphate + 1-Phosphatidyl-1D-Myo-Inositol 3,4-Bisphosphate -> Proton + Adenosine Diphosphate + 1-Phosphatidyl-1D-Myo-Inositol 3,4,5-Trisphosphate in the cytosol. Phosphatidylinositol 3, 4-Bisphosphate 5-Kinase, encoded by (PIP5K1C) or (PIP5K1A) or (PIP5K1B).
- Water + 1-Phosphatidyl-1D-Myo-Inositol 3,4,5-Trisphosphate -> Orthophosphate + 1-Phosphatidyl-1D-Myo-Inositol 3,5-Bisphosphate in the cytosol. Phosphatidylinositol-3, 4, 5-Trisphosphate 3-Phosphatase (EC 3.1.3.67), encoded by (PTEN) or (TPTE2).
- Water + 1-Phosphatidyl-1D-Myo-Inositol 3,5-Bisphosphate -> Orthophosphate + 1-Phosphatidyl-1D-Myo-Inositol 3-Phosphate in the cytosol. HMR 6545 (EC 3.1.3.-), encoded by (SGPP2) or (PTPDC1) or (MDP1) or (PLPPR5) or (INPP5F) or (SACM1L) or (PMPCA) or (TNS2) or (PHPT1) or (NT5C) or (INPPL1) or (PTPRQ) or (PLPP6) or (CTDSPL2) or (NT5DC3) or (MTMR8) or (NT5M) or (MTMR14) or (SGPP1) or (DUSP11) or (PLPP7) or (MTMR1) or (MTMR2) or (MTMR6) or (MTMR7) or (FIG4).
- Adenosine Triphosphate + 1-Phosphatidyl-1D-Myo-Inositol 3-Phosphate -> Proton + Adenosine Diphosphate + 1-Phosphatidyl-1D-Myo-Inositol 3,4-Bisphosphate in the cytosol. Phosphatidylinositol 3-Phosphate 4-Kinase (EC 2.7.1.68), encoded by (PIP5K1C) or (PI4KA) or (PI4KB) or (PI4K2A) or (PIP5K1A) or (PIP5K1B). NCD FULLR corresponds to acyl/R groups in texts. NJ changed EC from 2.7.1.149 (pail5p) to 2.7.1.68 (pail4p) - NCD
- Water + 1-Phosphatidyl-1D-Myo-Inositol 3,4-Bisphosphate -> Orthophosphate + 1-Phosphatidyl-1D-Myo-Inositol 3-Phosphate in the cytosol. 1-Phosphatidyl-1D-Myo-Inositol-3, 4-Bisphosphate 4-Phosphohydrolase (EC 3.1.3.66), encoded by (INPP4A) or (INPP4B).
- Adenosine Triphosphate + 1-Phosphatidyl-1D-Myo-Inositol 3-Phosphate -> Proton + Adenosine Diphosphate + 1-Phosphatidyl-1D-Myo-Inositol 3,5-Bisphosphate in the cytosol. Phosphatidylinositol 3-Phosphate 5-Kinase (EC 2.7.1.68), encoded by (PIP5K1C) or (PIP5K1A) or (PIP5K1B). NCD FULLR corresponds to acyl/R groups in texts. NJ changed EC from 2.7.1.149 (pail5p) to 2.7.1.68 (pail4p) - NCD
- Adenosine Triphosphate + 1-Phosphatidyl-1D-Myo-Inositol 3,5-Bisphosphate -> Proton + Adenosine Diphosphate + 1-Phosphatidyl-1D-Myo-Inositol 3,4,5-Trisphosphate in the cytosol. 1-Phosphatidylinositol-4-Phosphate 5-Kinase (EC 2.7.1.68), encoded by (PIP5KL1) or (PIP5K1C) or (PIP5K1A) or (PIP5K1B).
- Water + 1-Phosphatidyl-1D-Myo-Inositol 3,4-Bisphosphate -> Orthophosphate + 1-Phosphatidyl-1D-Myo-Inositol 4-Phosphate in the cytosol. Phosphatidylinositol-3, 4, 5-Trisphosphate 3-Phosphatase (EC 3.1.3.67), encoded by (PTEN) or (TPTE2).
- Adenosine Triphosphate + 1-Phosphatidyl-1D-Myo-Inositol 4-Phosphate -> Proton + Adenosine Diphosphate + 1-Phosphatidyl-1D-Myo-Inositol 3,4-Bisphosphate in the cytosol. Phosphatidylinositol 4-Phosphate 3-Kinase (EC 2.7.1.68), encoded by (PIK3C2A) or (PIK3C2B) or (PIK3C2G) or (HCST) and (PIK3CG) or (PIK3R5) and (PIK3CG) or (PIK3CA) and (PIK3R1) or (PIK3CA) and (PIK3R2) or (PIK3CB) and (PIK3R1) or (PIK3CB) and (PIK3R2) or (PIK3CD) and (PIK3R1) or (PIK3CD) and (PIK3R2) or (PIK3CA) and (PIK3R3) or (PIK3CB) and (PIK3R3) or (PIK3CD) and (PIK3R3). NCD Notice that contrary to some standards in texts, KEGG, etc, the Rtotal group accounts for the whole fatty acyl CoA (so the CHO only accounts for the core backbone), manner in which Rtotal was produced accounts for O and H balances. Formation of the Rtotal group (rxn flux)accounted for mass balance for CoA NJ changed EC from 2.7.1.149 (pail5p) to 2.7.1.68 (pail4p) - NCD
- Water + 1-Phosphatidyl-1D-Myo-Inositol 4-Phosphate -> Proton + Diglyceride + (1R,2R,3R,4R,5R,6S)-2,3,5,6-Tetrahydroxy-4-(Phosphonatooxy)Cyclohexyl Phosphate in the cytosol. Phosphatidylinositol 4-Phosphate Phospholipase C (EC 2.7.1.68), encoded by (PLCD3) or (PLCH1) or (PLCB1) or (PLCXD2) or (PLCE1) or (PLCB2) or (PLCB3) or (PLCB4) or (PLCD1) or (PLCL1) or (PLCG1) or (PLCG2) or (PLCD4) or (PLCZ1) or (PLCH2).
- Water + 1-Phosphatidyl-1D-Myo-Inositol 4-Phosphate -> Orthophosphate + 1-Phosphatidyl-1D-Myo-Inositol in the cytosol. Phosphatidylinositol-4-Phosphate 4-Phosphatase (EC 2.7.1.68), no gene assigned.
- Adenosine Triphosphate + 1-Phosphatidyl-1D-Myo-Inositol -> Proton + Adenosine Diphosphate + 1-Phosphatidyl-1D-Myo-Inositol 3-Phosphate in the cytosol. Phosphatidylinositol 3-Kinase (EC 2.7.1.137), encoded by (PIK3C2A) or (PIK3C2B) or (PIK3C2G) or (PIK3C3) or (HCST) and (PIK3CG) or (PIK3R5) and (PIK3CG) or (PIK3CA) and (PIK3R1) or (PIK3CA) and (PIK3R2) or (PIK3CB) and (PIK3R1) or (PIK3CB) and (PIK3R2) or (PIK3CD) and (PIK3R1) or (PIK3CD) and (PIK3R2) or (PIK3CA) and (PIK3R3) or (PIK3CB) and (PIK3R3) or (PIK3CD) and (PIK3R3).
- Adenosine Triphosphate + 1-Phosphatidyl-1D-Myo-Inositol -> Proton + Adenosine Diphosphate + 1-Phosphatidyl-1D-Myo-Inositol 5-Phosphate in the cytosol. Phosphatidylinositol 5-Kinase (EC 2.7.1.68), encoded by (PIP5K1C) or (PIP5K1A) or (PIP5K1B).
- Adenosine Triphosphate + 1-Phosphatidyl-1D-Myo-Inositol 5-Phosphate -> Proton + Adenosine Diphosphate + 1-Phosphatidyl-1D-Myo-Inositol 3,5-Bisphosphate in the cytosol. Phosphatidylinositol-5-Phosphate 3-Kinase (EC 2.7.1.153), encoded by (PIK3C2A) or (PIK3C2B) or (PIK3C2G) or (PIK3C3) or (HCST) and (PIK3CG) or (PIK3R5) and (PIK3CG) or (PIK3CA) and (PIK3R1) or (PIK3CA) and (PIK3R2) or (PIK3CB) and (PIK3R1) or (PIK3CB) and (PIK3R2) or (PIK3CD) and (PIK3R1) or (PIK3CD) and (PIK3R2) or (PIK3CA) and (PIK3R3) or (PIK3CB) and (PIK3R3) or (PIK3CD) and (PIK3R3).
- Adenosine Triphosphate + 1-Phosphatidyl-1D-Myo-Inositol 5-Phosphate -> Proton + Adenosine Diphosphate + Phosphatidylinositol 4,5-Bisphosphate in the cytosol. Phosphatidylinositol-5-Phosphate 4-Kinase (EC 2.7.1.149), encoded by (PI4KA) or (PI4KB) or (PI4K2A).
- Water + Phosphatidylinositol 4,5-Bisphosphate -> Orthophosphate + 1-Phosphatidyl-1D-Myo-Inositol 5-Phosphate in the cytosol. Phosphatidylinositol-4, 5-Bisphosphate 4-Phosphatase, no gene assigned.
- Water + 1-Phosphatidyl-1D-Myo-Inositol 5-Phosphate -> Orthophosphate + 1-Phosphatidyl-1D-Myo-Inositol in the cytosol. Phosphatidylinositol-3, 4, 5-Trisphosphate 3-Phosphatase (EC 3.1.3.67), encoded by (PTEN) or (TPTE2).
- Water + 1-Phosphatidyl-1D-Myo-Inositol -> Proton + Diglyceride + 1D-Myo-Inositol 1-Phosphate in the cytosol. Phosphatidylinositol Phospholipase C (EC 3.1.4.3), encoded by (PLCD3) or (PLCH1) or (PLCB1) or (PLCXD2) or (PLCE1) or (PLCB2) or (PLCB3) or (PLCB4) or (PLCD1) or (PLCL1) or (PLCG1) or (PLCG2) or (PLCD4) or (PLCZ1) or (PLCH2).
- Water + 1-Phosphatidyl-1D-Myo-Inositol -> Proton + 1D-Myo-Inositol 1-Phosphate + 1,2-Diacylglycerol-Ld-Pi-Pool in the cytosol. Phosphoinositide Phospholipase C (EC 3.1.4.11), encoded by (PLCD3) or (PLCH1) or (PLCL2) or (PLCB1) or (PLCXD2) or (PLCE1) or (PLCB2) or (PLCB3) or (PLCB4) or (PLCD1) or (PLCL1) or (PLCG1) or (PLCG2) or (PLCD4) or (PLCZ1) or (PLCH2).
- Water + Phosphatidylinositol 4,5-Bisphosphate -> Orthophosphate + 1-Phosphatidyl-1D-Myo-Inositol 4-Phosphate in the cytosol. Phosphatidylinositol-4, 5-Bisphosphate 5-Phosphatase (EC 3.1.3.36), encoded by (INPP5B) or (OCRL) or (INPP5E) or (SYNJ1) or (SYNJ2).
- Water + Phosphatidylinositol 4,5-Bisphosphate -> Proton + Diglyceride + 1D-Myo-Inositol 1,4,5-Trisphosphate in the cytosol. Phosphatidylinositol 4, 5-Bisphosphate Phospholipase C (EC 3.1.4.11), encoded by (PLCD3) or (PLCH1) or (PLCB1) or (PLCXD2) or (PLCE1) or (PLCB2) or (PLCB3) or (PLCB4) or (PLCD1) or (PLCL1) or (PLCG1) or (PLCG2) or (PLCD4) or (PLCZ1) or (PLCH2).
- Water + 1-Phosphatidyl-1D-Myo-Inositol 3,4,5-Trisphosphate -> Phosphatidylinositol 4,5-Bisphosphate + Orthophosphate in the nucleus. Phosphatidylinositol-3, 4, 5-Trisphosphate 3-Phosphatase, Nuclear (EC 3.1.3.67), encoded by PTEN.
- Adenosine Triphosphate + Phosphatidylinositol 4,5-Bisphosphate -> Proton + Adenosine Diphosphate + 1-Phosphatidyl-1D-Myo-Inositol 3,4,5-Trisphosphate in the nucleus. Phosphatidylinositol 4, 5-Bisphosphate 3-Kinase, Nuclear (EC 2.7.1.153), no gene assigned.
- Water + 1-Phosphatidyl-1D-Myo-Inositol 3,4,5-Trisphosphate -> Orthophosphate + 1-Phosphatidyl-1D-Myo-Inositol 3,4-Bisphosphate in the nucleus. Phosphatidylinositol-3, 4, 5-Trisphosphate 5-Phosphatase, Nuclear, no gene assigned.
- Water + 1-Phosphatidyl-1D-Myo-Inositol 3,4-Bisphosphate -> 1-Phosphatidyl-1D-Myo-Inositol 4-Phosphate + Orthophosphate in the nucleus. Phosphatidylinositol-3, 4-Bisphosphate 3-Phosphatase, Nuclear, no gene assigned.
- Adenosine Triphosphate + 1-Phosphatidyl-1D-Myo-Inositol 4-Phosphate -> Proton + Adenosine Diphosphate + 1-Phosphatidyl-1D-Myo-Inositol 3,4-Bisphosphate in the nucleus. Phosphatidylinositol 4-Phosphate 3-Kinase, Nuclear, no gene assigned. NCD Notice that contrary to some standards in texts, KEGG, etc, the Rtotal group accounts for the whole fatty acyl CoA (so the CHO only accounts for the core backbone), manner in which Rtotal was produced accounts for O and H balances. Formation of the Rtotal group (rxn flux)accounted for mass balance for CoA NJ changed EC from 2.7.1.149 (pail5p) to 2.7.1.68 (pail4p) - NCD
- Water + 1-Phosphatidyl-1D-Myo-Inositol 3,4-Bisphosphate -> Orthophosphate + 1-Phosphatidyl-1D-Myo-Inositol 3-Phosphate in the nucleus. Phosphatidylinositol-3, 4-Bisphosphate 4-Phosphatase, Nuclear, no gene assigned.
- Water + 1-Phosphatidyl-1D-Myo-Inositol 3-Phosphate -> 1-Phosphatidyl-1D-Myo-Inositol + Orthophosphate in the nucleus. Phosphatidylinositol-3-Phosphate 3-Phosphatase, Nuclear (EC 2.6.1.58), no gene assigned. EC 3.1.3.- NCD
- Adenosine Triphosphate + 1-Phosphatidyl-1D-Myo-Inositol -> Proton + Adenosine Diphosphate + 1-Phosphatidyl-1D-Myo-Inositol 3-Phosphate in the nucleus. Phosphatidylinositol 3-Kinase, Nuclear (EC 2.7.1.137), no gene assigned.
- Adenosine Triphosphate + 1-Phosphatidyl-1D-Myo-Inositol 3-Phosphate -> Proton + Adenosine Diphosphate + 1-Phosphatidyl-1D-Myo-Inositol 3,4-Bisphosphate in the nucleus. Phosphatidylinositol 3-Phosphate 4-Kinase, Nuclear (EC 1.14.16.1), no gene assigned. NCD FULLR corresponds to acyl/R groups in texts. NJ changed EC from 2.7.1.149 (pail5p) to 2.7.1.68 (pail4p) - NCD
- Adenosine Triphosphate + 1-Phosphatidyl-1D-Myo-Inositol 3,4-Bisphosphate -> Proton + Adenosine Diphosphate + 1-Phosphatidyl-1D-Myo-Inositol 3,4,5-Trisphosphate in the nucleus. Phosphatidylinositol 3, 4-Bisphosphate 5-Kinase, Nuclear (EC 2.6.1.58), no gene assigned.
- Adenosine Triphosphate + 1-Phosphatidyl-1D-Myo-Inositol -> Proton + Adenosine Diphosphate + 1-Phosphatidyl-1D-Myo-Inositol 4-Phosphate in the nucleus. Phosphatidylinositol 4-Kinase, Nuclear (EC 2.7.1.67), no gene assigned.
- Adenosine Triphosphate + 1-Phosphatidyl-1D-Myo-Inositol 4-Phosphate -> Proton + Adenosine Diphosphate + Phosphatidylinositol 4,5-Bisphosphate in the nucleus. Phosphatidylinositol 4-Phosphate 5-Kinase, Nuclear (EC 2.7.1.68), no gene assigned. Notice that contrary to some standards in texts, KEGG, etc, the Rtotal group accounts for the whole fatty acyl CoA (so the CHO only accounts for the core backbone), manner in which Rtotal was produced accounts for O and H balances. Formation of the Rtotal group (rxn flux)accounted for mass balance for CoA NJ changed EC from 2.7.1.149 (pail5p) to 2.7.1.68 (pail4p) - NCD
- Water + Phosphatidylinositol 4,5-Bisphosphate -> 1-Phosphatidyl-1D-Myo-Inositol 4-Phosphate + Orthophosphate in the nucleus. Phosphatidylinositol-4, 5-Bisphosphate 5-Phosphatase, Nuclear (EC 3.1.3.36), no gene assigned.
- Water + 1-Phosphatidyl-1D-Myo-Inositol 4-Phosphate -> Proton + Diglyceride + (1R,2R,3R,4R,5R,6S)-2,3,5,6-Tetrahydroxy-4-(Phosphonatooxy)Cyclohexyl Phosphate in the nucleus. Phosphatidylinositol 4-Phosphate Phospholipase C, Nucleus, encoded by PLCB1.
- Water + Phosphatidylinositol 4,5-Bisphosphate -> Proton + Diglyceride + 1D-Myo-Inositol 1,4,5-Trisphosphate in the nucleus. Phosphatidylinositol 4, 5-Bisphosphate Phospholipase C, Nucleus (EC 3.1.4.11), encoded by PLCB1.
- Adenosine Triphosphate + 1-Phosphatidyl-1D-Myo-Inositol -> Proton + Adenosine Diphosphate + 1-Phosphatidyl-1D-Myo-Inositol 5-Phosphate in the nucleus. Phosphatidylinositol 5-Kinase, Nuclear (EC 2.7.1.68), no gene assigned.
- Adenosine Triphosphate + 1-Phosphatidyl-1D-Myo-Inositol 5-Phosphate -> Proton + Adenosine Diphosphate + Phosphatidylinositol 4,5-Bisphosphate in the nucleus. Phosphatidylinositol-5-Phosphate 4-Kinase, Nuclear (EC 2.7.1.149), no gene assigned.
- Water + 1-Phosphatidyl-1D-Myo-Inositol -> Proton + Diglyceride + 1D-Myo-Inositol 1-Phosphate in the nucleus. Phosphatidylinositol Phospholipase C, Nucleus (EC 3.1.4.3), encoded by PLCB1.
- Water + 1-Phosphatidyl-1D-Myo-Inositol 5-Phosphate -> Orthophosphate + 1-Phosphatidyl-1D-Myo-Inositol in the Golgi apparatus. Phosphatidylinositol-3, 4, 5-Trisphosphate 3-Phosphatase (EC 3.1.3.67), encoded by (PTEN) or (TPTE2).
- Adenosine Triphosphate + 1-Phosphatidyl-1D-Myo-Inositol -> Proton + Adenosine Diphosphate + 1-Phosphatidyl-1D-Myo-Inositol 5-Phosphate in the Golgi apparatus. 1-Phosphatidylinositol-4-Phosphate 5-Kinase (EC 2.7.1.68), encoded by (PIP5KL1) or (PIP5K1C) or (PIP5K1A) or (PIP5K1B).
- Adenosine Triphosphate + 1-Phosphatidyl-1D-Myo-Inositol 5-Phosphate -> Proton + Adenosine Diphosphate + 1-Phosphatidyl-1D-Myo-Inositol 3,5-Bisphosphate in the Golgi apparatus. Phosphatidylinositol 3-Kinase (EC 2.7.1.137), encoded by PIK3C3.